One subsystem of scoGEM, a genome-scale metabolic model of Streptomyces coelicolor A3(2): 98 reactions and 50 genes.
The model file names no subsystems; reactions are grouped by the subsystem or pathway that their identifiers have in BiGG, VMH, KEGG or MetaCyc, so a group may be only a fragment of its pathway.

reaction | equation | compartment | EC | gene rule | PMID
3-oxoacyl-[acyl-carrier-protein] reductase (n-C4:0) | Acetoacetyl-ACP + H+ + Nicotinamide adenine dinucleotide phosphate - reduced <-> (3R)-3-Hydroxybutanoyl-[acyl-carrier protein] + Nicotinamide adenine dinucleotide phosphate | cytoplasm | 1.1.1.100 | fabG [SCO0330] or fabG [SCO1345] or SCO1346 or SCO1815 or SCI8.16 [SCO1831] or SCO3502 or fabG [SCO4501] or SCD31.06 [SCO4681] or SCO6264 or SCO7266 | -
3-hydroxyacyl-[acyl-carrier-protein] dehydratase (n-C4:0) | (3R)-3-Hydroxybutanoyl-[acyl-carrier protein] -> But-2-enoyl-[acyl-carrier protein] + H2O | cytoplasm | 4.2.1.59 | - | -
enoyl-[acyl-carrier-protein] reductase (NADH) (n-C4:0) | But-2-enoyl-[acyl-carrier protein] + H+ + Nicotinamide adenine dinucleotide - reduced -> Butyryl-ACP (n-C4:0ACP) + Nicotinamide adenine dinucleotide | cytoplasm | 1.3.1.9 | SCO1814 | -
3-oxoacyl-[acyl-carrier-protein] synthase (n-C6:0) | Butyryl-ACP (n-C4:0ACP) + H+ + Malonyl-[acyl-carrier protein] -> 3-Oxohexanoyl-[acyl-carrier protein] + acyl carrier protein + CO2 | cytoplasm | 2.3.1.179 | SCO0548 or SCO2390 or SCO1266 or SCO3248 | -
3-oxoacyl-[acyl-carrier-protein] reductase (n-C6:0) | 3-Oxohexanoyl-[acyl-carrier protein] + H+ + Nicotinamide adenine dinucleotide phosphate - reduced <-> (R)-3-Hydroxyhexanoyl-[acyl-carrier protein] + Nicotinamide adenine dinucleotide phosphate | cytoplasm | 1.1.1.100 | fabG [SCO0330] or fabG [SCO1345] or SCO1346 or SCO1815 or SCI8.16 [SCO1831] or SCO3502 or fabG [SCO4501] or SCD31.06 [SCO4681] or SCO6264 or SCO7266 | -
3-hydroxyacyl-[acyl-carrier-protein] dehydratase (n-C6:0) | (R)-3-Hydroxyhexanoyl-[acyl-carrier protein] -> H2O + trans-Hex-2-enoyl-[acyl-carrier protein] | cytoplasm | 4.2.1.59 | - | -
enoyl-[acyl-carrier-protein] reductase (NADH) (n-C6:0) | H+ + Nicotinamide adenine dinucleotide - reduced + trans-Hex-2-enoyl-[acyl-carrier protein] -> Hexanoyl-ACP (n-C6:0ACP) + Nicotinamide adenine dinucleotide | cytoplasm | 1.3.1.9 | SCO1814 | -
3-oxoacyl-[acyl-carrier-protein] synthase (n-C8:0) | H+ + Hexanoyl-ACP (n-C6:0ACP) + Malonyl-[acyl-carrier protein] -> 3-Oxooctanoyl-[acyl-carrier protein] + acyl carrier protein + CO2 | cytoplasm | 2.3.1.179 | SCO0548 or SCO2390 or SCO1266 or SCO3248 | -
3-oxoacyl-[acyl-carrier-protein] reductase (n-C8:0) | 3-Oxooctanoyl-[acyl-carrier protein] + H+ + Nicotinamide adenine dinucleotide phosphate - reduced <-> (R)-3-Hydroxyoctanoyl-[acyl-carrier protein] + Nicotinamide adenine dinucleotide phosphate | cytoplasm | 1.1.1.100 | fabG [SCO0330] or fabG [SCO1345] or SCO1346 or SCO1815 or SCI8.16 [SCO1831] or SCO3502 or fabG [SCO4501] or SCD31.06 [SCO4681] or SCO6264 or SCO7266 | -
3-hydroxyacyl-[acyl-carrier-protein] dehydratase (n-C8:0) | (R)-3-Hydroxyoctanoyl-[acyl-carrier protein] -> H2O + trans-Oct-2-enoyl-[acyl-carrier protein] | cytoplasm | 4.2.1.59 | - | -
enoyl-[acyl-carrier-protein] reductase (NADH) (n-C8:0) | H+ + Nicotinamide adenine dinucleotide - reduced + trans-Oct-2-enoyl-[acyl-carrier protein] -> Nicotinamide adenine dinucleotide + Octanoyl-ACP (n-C8:0ACP) | cytoplasm | 1.3.1.9 | SCO1814 | -
3-oxoacyl-[acyl-carrier-protein] synthase (n-C10:0) | H+ + Malonyl-[acyl-carrier protein] + Octanoyl-ACP (n-C8:0ACP) -> 3-Oxodecanoyl-[acyl-carrier protein] + acyl carrier protein + CO2 | cytoplasm | 2.3.1.179 | SCO0548 or SCO2390 or SCO1266 or SCO3248 | -
3-oxoacyl-[acyl-carrier-protein] reductase (n-C10:0) | 3-Oxodecanoyl-[acyl-carrier protein] + H+ + Nicotinamide adenine dinucleotide phosphate - reduced <-> (R)-3-Hydroxydecanoyl-[acyl-carrier protein] + Nicotinamide adenine dinucleotide phosphate | cytoplasm | 1.1.1.100 | fabG [SCO0330] or fabG [SCO1345] or SCO1346 or SCO1815 or SCI8.16 [SCO1831] or SCO3502 or fabG [SCO4501] or SCD31.06 [SCO4681] or SCO6264 or SCO7266 | -
3-hydroxyacyl-[acyl-carrier-protein] dehydratase (n-C10:0) | (R)-3-Hydroxydecanoyl-[acyl-carrier protein] -> H2O + trans-Dec-2-enoyl-[acyl-carrier protein] | cytoplasm | 4.2.1.59 | - | -
enoyl-[acyl-carrier-protein] reductase (NADH) (n-C10:0) | H+ + Nicotinamide adenine dinucleotide - reduced + trans-Dec-2-enoyl-[acyl-carrier protein] -> Decanoyl-[acp] + Nicotinamide adenine dinucleotide | cytoplasm | 1.3.1.9 | SCO1814 | -
3-oxoacyl-[acyl-carrier-protein] synthase (n-C12:0) | Decanoyl-[acp] + H+ + Malonyl-[acyl-carrier protein] -> 3-Oxododecanoyl-[acyl-carrier protein] + acyl carrier protein + CO2 | cytoplasm | 2.3.1.179 | SCO0548 or SCO2390 or SCO1266 or SCO3248 | -
3-oxoacyl-[acyl-carrier-protein] reductase (n-C12:0) | 3-Oxododecanoyl-[acyl-carrier protein] + H+ + Nicotinamide adenine dinucleotide phosphate - reduced <-> (R)-3-Hydroxydodecanoyl-[acyl-carrier protein] + Nicotinamide adenine dinucleotide phosphate | cytoplasm | 1.1.1.100 | fabG [SCO0330] or fabG [SCO1345] or SCO1346 or SCO1815 or SCI8.16 [SCO1831] or SCO3502 or fabG [SCO4501] or SCD31.06 [SCO4681] or SCO6264 or SCO7266 | -
3-hydroxyacyl-[acyl-carrier-protein] dehydratase (n-C12:0) | (R)-3-Hydroxydodecanoyl-[acyl-carrier protein] -> H2O + trans-Dodec-2-enoyl-[acyl-carrier protein] | cytoplasm | 4.2.1.59 | - | -
enoyl-[acyl-carrier-protein] reductase (NADH) (n-C12:0) | H+ + Nicotinamide adenine dinucleotide - reduced + trans-Dodec-2-enoyl-[acyl-carrier protein] -> Dodecanoyl-[acyl-carrier protein] + Nicotinamide adenine dinucleotide | cytoplasm | 1.3.1.9 | SCO1814 | -
3-oxoacyl-[acyl-carrier-protein] synthase (n-C14:0) | Dodecanoyl-[acyl-carrier protein] + H+ + Malonyl-[acyl-carrier protein] -> 3-Oxotetradecanoyl-[acyl-carrier protein] + acyl carrier protein + CO2 | cytoplasm | 2.3.1.179 | SCO0548 or SCO2390 or SCO1266 or SCO3248 | -
3-oxoacyl-[acyl-carrier-protein] reductase (n-C14:0) | 3-Oxotetradecanoyl-[acyl-carrier protein] + H+ + Nicotinamide adenine dinucleotide phosphate - reduced <-> (R)-3-Hydroxytetradecanoyl-[acyl-carrier protein] + Nicotinamide adenine dinucleotide phosphate | cytoplasm | 1.1.1.100 | fabG [SCO0330] or fabG [SCO1345] or SCO1346 or SCO1815 or SCI8.16 [SCO1831] or SCO3502 or fabG [SCO4501] or SCD31.06 [SCO4681] or SCO6264 or SCO7266 | -
3-hydroxyacyl-[acyl-carrier-protein] dehydratase (n-C14:0) | (R)-3-Hydroxytetradecanoyl-[acyl-carrier protein] -> H2O + trans-Tetradec-2-enoyl-[acyl-carrier protein] | cytoplasm | 4.2.1.59 | - | -
enoyl-[acyl-carrier-protein] reductase (NADH) (n-C14:0) | H+ + Nicotinamide adenine dinucleotide - reduced + trans-Tetradec-2-enoyl-[acyl-carrier protein] -> Tetradecanoyl-[acp] + Nicotinamide adenine dinucleotide | cytoplasm | 1.3.1.9 | SCO1814 | -
3-oxoacyl-[acyl-carrier-protein] synthase (n-C16:0) | H+ + Malonyl-[acyl-carrier protein] + Tetradecanoyl-[acp] -> 3-Oxohexadecanoyl-[acyl-carrier protein] + acyl carrier protein + CO2 | cytoplasm | 2.3.1.179 | SCO0548 or SCO2390 or SCO1266 or SCO3248 | -
3-oxoacyl-[acyl-carrier-protein] reductase (n-C16:0) | 3-Oxohexadecanoyl-[acyl-carrier protein] + H+ + Nicotinamide adenine dinucleotide phosphate - reduced <-> R-3-hydroxypalmitoyl-[acyl-carrier protein] + Nicotinamide adenine dinucleotide phosphate | cytoplasm | 1.1.1.100 | fabG [SCO0330] or fabG [SCO1345] or SCO1346 or SCO1815 or SCI8.16 [SCO1831] or SCO3502 or fabG [SCO4501] or SCD31.06 [SCO4681] or SCO6264 or SCO7266 | -
3-hydroxyacyl-[acyl-carrier-protein] dehydratase (n-C16:0) | R-3-hydroxypalmitoyl-[acyl-carrier protein] -> H2O + trans-Hexadec-2-enoyl-[acyl-carrier protein] | cytoplasm | 4.2.1.59 | - | -
enoyl-[acyl-carrier-protein] reductase (NADH) (n-C16:0) | H+ + Nicotinamide adenine dinucleotide - reduced + trans-Hexadec-2-enoyl-[acyl-carrier protein] -> Nicotinamide adenine dinucleotide + Hexadecanoyl-[acp] | cytoplasm | 1.3.1.9 | SCO1814 | -
3-oxoacyl-[acyl-carrier-protein] synthase (n-C18:0) | H+ + Malonyl-[acyl-carrier protein] + Hexadecanoyl-[acp] -> 3-Oxooctadecanoyl-[acyl-carrier protein] + acyl carrier protein + CO2 | cytoplasm | 2.3.1.179 | SCO0548 or SCO2390 or SCO1266 or SCO3248 | -
3-oxoacyl-[acyl-carrier-protein] reductase (n-C18:0) | 3-Oxooctadecanoyl-[acyl-carrier protein] + H+ + Nicotinamide adenine dinucleotide phosphate - reduced <-> (R)-3-Hydroxyoctadecanoyl-[acyl-carrier protein] + Nicotinamide adenine dinucleotide phosphate | cytoplasm | 1.1.1.100 | fabG [SCO0330] or fabG [SCO1345] or SCO1346 or SCO1815 or SCI8.16 [SCO1831] or SCO3502 or fabG [SCO4501] or SCD31.06 [SCO4681] or SCO6264 or SCO7266 | -
3-hydroxyacyl-[acyl-carrier-protein] dehydratase (n-C18:0) | (R)-3-Hydroxyoctadecanoyl-[acyl-carrier protein] -> H2O + trans-octadec-2-enoyl-[acyl-carrier protein] | cytoplasm | 4.2.1.61 | - | -
enoyl-[acyl-carrier-protein] reductase (NADH) (n-C18:0) | H+ + Nicotinamide adenine dinucleotide - reduced + trans-octadec-2-enoyl-[acyl-carrier protein] -> Nicotinamide adenine dinucleotide + Octadecanoyl-ACP (n-C18:0ACP) | cytoplasm | 1.3.1.9 | SCO1814 | -
enoyl-[acyl-carrier-protein] reductase (NADPH) (n-C18:0) | H+ + Nicotinamide adenine dinucleotide phosphate - reduced + trans-octadec-2-enoyl-[acyl-carrier protein] -> Nicotinamide adenine dinucleotide phosphate + Octadecanoyl-ACP (n-C18:0ACP) | cytoplasm | 1.3.1.10 | SCO1814 | -
enoyl-[acyl-carrier-protein] reductase (NADPH) (n-C16:0) | H+ + Nicotinamide adenine dinucleotide phosphate - reduced + trans-Hexadec-2-enoyl-[acyl-carrier protein] -> Nicotinamide adenine dinucleotide phosphate + Hexadecanoyl-[acp] | cytoplasm | 1.3.1.10 | SCO1814 | -
enoyl-[acyl-carrier-protein] reductase (NADPH) (n-C14:0) | H+ + Nicotinamide adenine dinucleotide phosphate - reduced + trans-Tetradec-2-enoyl-[acyl-carrier protein] -> Tetradecanoyl-[acp] + Nicotinamide adenine dinucleotide phosphate | cytoplasm | 1.3.1.10 | SCO1814 | -
enoyl-[acyl-carrier-protein] reductase (NADPH) (n-C12:0) | H+ + Nicotinamide adenine dinucleotide phosphate - reduced + trans-Dodec-2-enoyl-[acyl-carrier protein] -> Dodecanoyl-[acyl-carrier protein] + Nicotinamide adenine dinucleotide phosphate | cytoplasm | 1.3.1.10 | SCO1814 | -
enoyl-[acyl-carrier-protein] reductase (NADPH) (n-C10:0) | H+ + Nicotinamide adenine dinucleotide phosphate - reduced + trans-Dec-2-enoyl-[acyl-carrier protein] -> Decanoyl-[acp] + Nicotinamide adenine dinucleotide phosphate | cytoplasm | 1.3.1.10 | SCO1814 | -
trans-2-decenoyl-ACP isomerase | trans-Dec-2-enoyl-[acyl-carrier protein] <-> cis-dec-3-enoyl-[acyl-carrier protein] (n-C10:1) | cytoplasm | - | - | -
3-oxoacyl-[acyl-carrier-protein] synthase (n-C12:1) | cis-dec-3-enoyl-[acyl-carrier protein] (n-C10:1) + H+ + Malonyl-[acyl-carrier protein] -> 3-oxo-cis-dodec-5-enoyl-[acyl-carrier protein] + acyl carrier protein + CO2 | cytoplasm | 2.3.1.179 | SCO0548 or SCO2390 or SCO1266 or SCO3248 | -
3-oxoacyl-[acyl-carrier-protein] reductase (n-C12:1) | 3-oxo-cis-dodec-5-enoyl-[acyl-carrier protein] + H+ + Nicotinamide adenine dinucleotide phosphate - reduced <-> (R)-3-hydroxy-cis-dodec-5-enoyl-[acyl-carrier protein] + Nicotinamide adenine dinucleotide phosphate | cytoplasm | 1.1.1.100 | fabG [SCO0330] or fabG [SCO1345] or SCO1346 or SCO1815 or SCI8.16 [SCO1831] or SCO3502 or fabG [SCO4501] or SCD31.06 [SCO4681] or SCO6264 or SCO7266 | -
3-hydroxyacyl-[acyl-carrier-protein] dehydratase (n-C12:1) | (R)-3-hydroxy-cis-dodec-5-enoyl-[acyl-carrier protein] -> H2O + trans-3-cis-5-dodecenoyl-[acyl-carrier protein] | cytoplasm | 4.2.1.58 | - | -
enoyl-[acyl-carrier-protein] reductase (NADH) (n-C12:1) | H+ + Nicotinamide adenine dinucleotide - reduced + trans-3-cis-5-dodecenoyl-[acyl-carrier protein] -> cis-dodec-5-enoyl-[acyl-carrier protein] (n-C12:1) + Nicotinamide adenine dinucleotide | cytoplasm | 1.3.1.9 | SCO1814 | -
3-oxoacyl-[acyl-carrier-protein] synthase (n-C14:1) | cis-dodec-5-enoyl-[acyl-carrier protein] (n-C12:1) + H+ + Malonyl-[acyl-carrier protein] -> 3-oxo-cis-myristol-7-eoyl-[acyl-carrier protein] + acyl carrier protein + CO2 | cytoplasm | 2.3.1.179 | SCO0548 or SCO2390 or SCO1266 or SCO3248 | -
3-oxoacyl-[acyl-carrier-protein] reductase (n-C14:1) | 3-oxo-cis-myristol-7-eoyl-[acyl-carrier protein] + H+ + Nicotinamide adenine dinucleotide phosphate - reduced <-> (R)-3-hydroxy-cis-myristol-7-eoyl-[acyl-carrier protein] + Nicotinamide adenine dinucleotide phosphate | cytoplasm | 1.1.1.100 | fabG [SCO0330] or fabG [SCO1345] or SCO1346 or SCO1815 or SCI8.16 [SCO1831] or SCO3502 or fabG [SCO4501] or SCD31.06 [SCO4681] or SCO6264 or SCO7266 | -
3-hydroxyacyl-[acyl-carrier-protein] dehydratase (n-C14:1) | (R)-3-hydroxy-cis-myristol-7-eoyl-[acyl-carrier protein] -> H2O + trans-3-cis-7-myristoleoyl-[acyl-carrier protein] | cytoplasm | 4.2.1.58 | - | -
enoyl-[acyl-carrier-protein] reductase (NADH) (n-C14:1) | H+ + Nicotinamide adenine dinucleotide - reduced + trans-3-cis-7-myristoleoyl-[acyl-carrier protein] -> Nicotinamide adenine dinucleotide + cis-tetradec-7-enoyl-[acyl-carrier protein] (n-C14:1) | cytoplasm | 1.3.1.9 | SCO1814 | -
3-oxoacyl-[acyl-carrier-protein] synthase (n-C16:1) | H+ + Malonyl-[acyl-carrier protein] + cis-tetradec-7-enoyl-[acyl-carrier protein] (n-C14:1) -> 3-oxo-cis-palm-9-eoyl-[acyl-carrier protein] + acyl carrier protein + CO2 | cytoplasm | 2.3.1.179 | SCO0548 or SCO2390 or SCO1266 or SCO3248 | -
3-oxoacyl-[acyl-carrier-protein] reductase (n-C16:1) | 3-oxo-cis-palm-9-eoyl-[acyl-carrier protein] + H+ + Nicotinamide adenine dinucleotide phosphate - reduced <-> (R)-3-hydroxy-cis-palm-9-eoyl-[acyl-carrier protein] + Nicotinamide adenine dinucleotide phosphate | cytoplasm | 1.1.1.100 | fabG [SCO0330] or fabG [SCO1345] or SCO1346 or SCO1815 or SCI8.16 [SCO1831] or SCO3502 or fabG [SCO4501] or SCD31.06 [SCO4681] or SCO6264 or SCO7266 | -
3-hydroxyacyl-[acyl-carrier-protein] dehydratase (n-C16:1) | (R)-3-hydroxy-cis-palm-9-eoyl-[acyl-carrier protein] -> H2O + trans-3-cis-9-palmitoleoyl-[acyl-carrier protein] | cytoplasm | 4.2.1.58 | - | -
enoyl-[acyl-carrier-protein] reductase (NADH) (n-C16:1) | H+ + Nicotinamide adenine dinucleotide - reduced + trans-3-cis-9-palmitoleoyl-[acyl-carrier protein] -> cis-hexadec-9-enoyl-[acyl-carrier protein] (n-C16:1) + Nicotinamide adenine dinucleotide | cytoplasm | 1.3.1.9 | SCO1814 | -
3-oxoacyl-[acyl-carrier-protein] synthase (n-C18:1) | H+ + cis-hexadec-9-enoyl-[acyl-carrier protein] (n-C16:1) + Malonyl-[acyl-carrier protein] -> 3-oxo-cis-vacc-11-enoyl-[acyl-carrier protein] + acyl carrier protein + CO2 | cytoplasm | 2.3.1.179 | SCO0548 or SCO2390 or SCO1266 or SCO3248 | -
3-oxoacyl-[acyl-carrier-protein] reductase (n-C18:1) | 3-oxo-cis-vacc-11-enoyl-[acyl-carrier protein] + H+ + Nicotinamide adenine dinucleotide phosphate - reduced <-> (R)-3-hydroxy-cis-vacc-11-enoyl-[acyl-carrier protein] + Nicotinamide adenine dinucleotide phosphate | cytoplasm | 1.1.1.100 | fabG [SCO0330] or fabG [SCO1345] or SCO1346 or SCO1815 or SCI8.16 [SCO1831] or SCO3502 or fabG [SCO4501] or SCD31.06 [SCO4681] or SCO6264 or SCO7266 | -
3-hydroxyacyl-[acyl-carrier-protein] dehydratase (n-C18:1) | (R)-3-hydroxy-cis-vacc-11-enoyl-[acyl-carrier protein] -> H2O + trans-3-cis-11-vacceoyl-[acyl-carrier protein] | cytoplasm | 4.2.1.58 | - | -
enoyl-[acyl-carrier-protein] reductase (NADH) (n-C18:1) | H+ + Nicotinamide adenine dinucleotide - reduced + trans-3-cis-11-vacceoyl-[acyl-carrier protein] -> Nicotinamide adenine dinucleotide + cis-octadec-11-enoyl-[acyl-carrier protein] (n-C18:1) | cytoplasm | 1.3.1.9 | SCO1814 | -
enoyl-[acyl-carrier-protein] reductase (NADPH) (n-C18:1) | H+ + Nicotinamide adenine dinucleotide phosphate - reduced + trans-3-cis-11-vacceoyl-[acyl-carrier protein] -> Nicotinamide adenine dinucleotide phosphate + cis-octadec-11-enoyl-[acyl-carrier protein] (n-C18:1) | cytoplasm | 1.3.1.10 | SCO1814 | -
enoyl-[acyl-carrier-protein] reductase (NADPH) (n-C16:1) | H+ + Nicotinamide adenine dinucleotide phosphate - reduced + trans-3-cis-9-palmitoleoyl-[acyl-carrier protein] -> cis-hexadec-9-enoyl-[acyl-carrier protein] (n-C16:1) + Nicotinamide adenine dinucleotide phosphate | cytoplasm | 1.3.1.10 | SCO1814 | -
enoyl-[acyl-carrier-protein] reductase (NADPH) (n-C14:1) | H+ + Nicotinamide adenine dinucleotide phosphate - reduced + trans-3-cis-7-myristoleoyl-[acyl-carrier protein] -> Nicotinamide adenine dinucleotide phosphate + cis-tetradec-7-enoyl-[acyl-carrier protein] (n-C14:1) | cytoplasm | 1.3.1.10 | SCO1814 | -
enoyl-[acyl-carrier-protein] reductase (NADPH) (n-C12:1) | H+ + Nicotinamide adenine dinucleotide phosphate - reduced + trans-3-cis-5-dodecenoyl-[acyl-carrier protein] -> cis-dodec-5-enoyl-[acyl-carrier protein] (n-C12:1) + Nicotinamide adenine dinucleotide phosphate | cytoplasm | 1.3.1.10 | SCO1814 | -
enoyl-[acyl-carrier-protein] reductase (NADPH) (n-C8:0) | H+ + Nicotinamide adenine dinucleotide phosphate - reduced + trans-Oct-2-enoyl-[acyl-carrier protein] -> Nicotinamide adenine dinucleotide phosphate + Octanoyl-ACP (n-C8:0ACP) | cytoplasm | 1.3.1.10 | SCO1814 | -
enoyl-[acyl-carrier-protein] reductase (NADPH) (n-C6:0) | H+ + Nicotinamide adenine dinucleotide phosphate - reduced + trans-Hex-2-enoyl-[acyl-carrier protein] -> Hexanoyl-ACP (n-C6:0ACP) + Nicotinamide adenine dinucleotide phosphate | cytoplasm | 1.3.1.10 | SCO1814 | -
enoyl-[acyl-carrier-protein] reductase (NADPH) (n-C4:0) | But-2-enoyl-[acyl-carrier protein] + H+ + Nicotinamide adenine dinucleotide phosphate - reduced -> Butyryl-ACP (n-C4:0ACP) + Nicotinamide adenine dinucleotide phosphate | cytoplasm | 1.3.1.10 | SCO1814 | -
D-alanine-D-alanine ligase | 2 D-Alanine + ATP -> ADP + D-Alanyl-D-alanine + H+ + Phosphate | cytoplasm | 6.3.2.4 | ddl [SCO5560] | -
UDP-N-acetylmuramoyl-L-alanyl-D-glutamyl-meso-2,6-diaminopimeloyl-D-alanyl-D-alanine synthetase | D-Alanyl-D-alanine + ATP + UDP-N-acetylmuramoyl-L-alanyl-D-gamma-glutamyl-meso-2,6-diaminopimelate <-> ADP + H+ + Phosphate + UDP-N-acetylmuramoyl-L-alanyl-D-glutamyl-meso-2,6-diaminopimeloyl-D-alanyl-D-alanine | cytoplasm | 6.3.2.10 | SCO2088 | -
phospho-N-acetylmuramoyl-pentapeptide-transferase (meso-2,6-diaminopimelate) | Undecaprenyl phosphate + UDP-N-acetylmuramoyl-L-alanyl-D-glutamyl-meso-2,6-diaminopimeloyl-D-alanyl-D-alanine <-> Undecaprenyl-diphospho-N-acetylmuramoyl-L-alanyl-D-glutamyl-meso-2,6-diaminopimeloyl-D-alanyl-D-alanine + UMP | cytoplasm | 2.7.8.13 | mraY [SCO2087] | -
UDP-N-acetylglucosamine-N-acetylmuramyl-(pentapeptide)pyrophosphoryl-undecaprenol N-acetylglucosamine transferase | UDP-N-acetyl-D-glucosamine + Undecaprenyl-diphospho-N-acetylmuramoyl-L-alanyl-D-glutamyl-meso-2,6-diaminopimeloyl-D-alanyl-D-alanine <-> H+ + Undecaprenyl-diphospho-N-acetylmuramoyl-(N-acetylglucosamine)-L-ala-D-glu-meso-2,6-diaminopimeloyl-D-ala-D-ala + UDP | cytoplasm | 2.4.1.227 | murG [SCO2084] | -
Ethanolamine ammonia-lyase | Ethanolamine -> Acetaldehyde + Ammonium | cytoplasm | 4.3.1.7 | - | -
fatty-acid-CoA thioesterase (decanoate) | Decanoyl-CoA (n-C10:0CoA) + H2O -> Coenzyme A + Decanoate (n-C10:0) + H+ | cytoplasm | 3.1.2.2 | SCG8A.07 [SCO1153] or SCO2773 | -
fatty-acid-CoA thioesterase (dodecanoate) | Dodecanoyl-CoA (n-C12:0CoA) + H2O -> Coenzyme A + Dodecanoate (n-C12:0) + H+ | cytoplasm | 3.1.2.2 | SCG8A.07 [SCO1153] or SCO2773 | -
fatty-acid-CoA thioesterase (tetradecanoate) | H2O + Tetradecanoyl-CoA (n-C14:0CoA) -> Coenzyme A + H+ + tetradecanoate (n-C14:0) | cytoplasm | 3.1.2.2 | SCG8A.07 [SCO1153] or SCO2773 | -
fatty-acid-CoA thioesterase (tetradecenoate) | H2O + Tetradecenoyl-CoA (n-C14:1CoA) -> Coenzyme A + H+ + tetradecenoate (n-C14:1) | cytoplasm | - | SCG8A.07 [SCO1153] or SCO2773 | -
fatty-acid-CoA thioesterase (hexadecanoate) | H2O + Palmitoyl-CoA (n-C16:0CoA) -> Coenzyme A + H+ + Hexadecanoate (n-C16:0) | cytoplasm | 3.1.2.22 | SCG8A.07 [SCO1153] or SCO2773 | -
fatty-acid-CoA thioesterase (hexadecenoate) | H2O + Hexadecenoyl-CoA (n-C16:1CoA) -> Coenzyme A + H+ + Hexadecenoate (n-C16:1) | cytoplasm | - | SCG8A.07 [SCO1153] or SCO2773 | -
fatty-acid-CoA thioesterase (octadecanoate) | H2O + Stearoyl-CoA (n-C18:0CoA) -> Coenzyme A + H+ + octadecanoate (n-C18:0) | cytoplasm | 4.2.1.58 | SCG8A.07 [SCO1153] or SCO2773 | -
fatty-acid-CoA thioesterase (octadecenoate) | H2O + Octadecenoyl-CoA (n-C18:1CoA) -> Coenzyme A + H+ + octadecenoate (n-C18:1) | cytoplasm | - | SCG8A.07 [SCO1153] or SCO2773 | -
fatty-acid-CoA thioesterase (hexanoate) | H2O + Hexanoyl-CoA (n-C6:0CoA) -> Coenzyme A + H+ + Hexanoate (n-C6:0) | cytoplasm | - | SCG8A.07 [SCO1153] or SCO2773 | -
fatty-acid-CoA thioesterase (octanoate) | H2O + Octanoyl-CoA (n-C8:0CoA) -> Coenzyme A + H+ + octanoate (n-C8:0) | cytoplasm | - | SCG8A.07 [SCO1153] or SCO2773 | -
glucosamine-1-phosphate N-acetyltransferase | Acetyl-CoA + D-Glucosamine 1-phosphate <-> N-Acetyl-D-glucosamine 1-phosphate + Coenzyme A + H+ | cytoplasm | 2.3.1.157 | glmU [SCO3122] | -
UDP-N-acetylglucosamine diphosphorylase | N-Acetyl-D-glucosamine 1-phosphate + H+ + UTP <-> Diphosphate + UDP-N-acetyl-D-glucosamine | cytoplasm | 2.7.7.23 | glmU [SCO3122] | -
UDP-N-acetylglucosamine 2-epimerase | UDP-N-acetyl-D-glucosamine <-> UDP-N-acetyl-D-mannosamine | cytoplasm | 5.1.3.14 | - | -
UDP-N-acetyl-D-mannosamine oxidoreductase | H2O + 2 Nicotinamide adenine dinucleotide + UDP-N-acetyl-D-mannosamine <-> 3 H+ + 2 Nicotinamide adenine dinucleotide - reduced + UDP-N-acetyl-D-mannosaminouronate | cytoplasm | 1.1.1.336 | SCD63.05c [SCO4773] or SCK7.23 [SCO5050] | -
UDP-N-acetylglucosamine 1-carboxyvinyltransferase | Phosphoenolpyruvate + UDP-N-acetyl-D-glucosamine <-> Phosphate + UDP-N-acetyl-3-O-(1-carboxyvinyl)-D-glucosamine | cytoplasm | 2.5.1.7 | SCO2949 or SCO5998 | -
UDP-N-acetylenolpyruvoylglucosamine reductase | H+ + Nicotinamide adenine dinucleotide phosphate - reduced + UDP-N-acetyl-3-O-(1-carboxyvinyl)-D-glucosamine -> Nicotinamide adenine dinucleotide phosphate + UDP-N-acetylmuramate | cytoplasm | 1.3.1.98 | murB [SCO4643] | -
UDP-N-acetylmuramoyl-L-alanine synthetase | L-Alanine + ATP + UDP-N-acetylmuramate <-> ADP + H+ + Phosphate + UDP-N-acetylmuramoyl-L-alanine | cytoplasm | 6.3.2.8 | SCO6060 | -
UDP-N-acetylmuramoyl-L-alanyl-D-glutamate synthetase | ATP + D-Glutamate + UDP-N-acetylmuramoyl-L-alanine <-> ADP + H+ + Phosphate + UDP-N-acetylmuramoyl-L-alanyl-D-glutamate | cytoplasm | 6.3.2.9 | murD [SCO2086] | -
UDP-N-acetylmuramoyl-L-alanyl-D-glutamyl-meso-2,6-diaminopimelate synthetase | meso-2,6-Diaminoheptanedioate + ATP + UDP-N-acetylmuramoyl-L-alanyl-D-glutamate <-> ADP + H+ + Phosphate + UDP-N-acetylmuramoyl-L-alanyl-D-gamma-glutamyl-meso-2,6-diaminopimelate | cytoplasm | 6.3.2.13 | murE [SCO2089] | -
glucose-1-phosphate cytidylyltransferase | CTP + D-Glucose 1-phosphate + H+ <-> CDP-glucose + Diphosphate | cytoplasm | 2.7.7.33 | SCF62.19 [SCO0393] | -
glucose-1-phosphate cytidylyltransferase | dTTP + D-Glucose 1-phosphate + H+ <-> dTDPglucose + Diphosphate | cytoplasm | 2.7.7.24 | SCF62.19 [SCO0393] | -
dTDPglucose 4,6-dehydratase | dTDPglucose -> dTDP-4-dehydro-6-deoxy-D-glucose + H2O | cytoplasm | 4.2.1.46 | SCF81.08c [SCO0749] or SC6C5.15 [SCO6179] | -
dTDP-4-dehydrorhamnose 3,5-epimerase | dTDP-4-dehydro-6-deoxy-D-glucose <-> dTDP-4-dehydro-6-deoxy-L-mannose | cytoplasm | 5.1.3.13 | SCF62.26 [SCO0400] | -
dTDP-4-dehydrorhamnose reductase | dTDP-4-dehydro-6-deoxy-L-mannose + H+ + Nicotinamide adenine dinucleotide phosphate - reduced <-> dTDP-L-rhamnose + Nicotinamide adenine dinucleotide phosphate | cytoplasm | 1.1.1.133 | SC8A11.22 [SCO7194] | -
UTP-glucose-1-phosphate uridylyltransferase (irreversible) | D-Glucose 1-phosphate + H+ + UTP <-> Diphosphate + UDPglucose | cytoplasm | 2.7.7.9 | gtaB [SCO3182] | -
UDPglucose 6-dehydrogenase | H2O + 2 Nicotinamide adenine dinucleotide + UDPglucose <-> 3 H+ + 2 Nicotinamide adenine dinucleotide - reduced + UDP-D-glucuronate | cytoplasm | 1.1.1.22 | SCBAC19G2.07 [SCO3052] or SCO0382 | -
GDP-mannose phyrophosphatase | GDP-D-mannose + H2O -> GMP + 2 H+ + D-Mannose 1-phosphate | cytoplasm | 3.6.1.21 | SCF85.08c [SCO0280] | -
glutamine-fructose-6-phosphate transaminase | D-Fructose 6-phosphate + L-Glutamine -> D-Glucosamine 6-phosphate + L-Glutamate | cytoplasm | 2.6.1.16 | SCO2789 or SCO4740 | -
phosphoglucosamine mutase | D-Glucosamine 1-phosphate <-> D-Glucosamine 6-phosphate | cytoplasm | 5.4.2.10 | glmM [SCO4736] | -
glutamate racemase | D-Glutamate <-> L-Glutamate | cytoplasm | 5.1.1.3 | 2SCG2.32c [SCO1018] | -
GDP-mannose 4,6-dehydratase | GDP-D-mannose -> GDP-4-dehydro-6-deoxy-D-mannose + H2O | cytoplasm | 4.2.1.47 | SCO3137 | -
myo-inositol 1-phosphatase | H2O + 1D-myo-Inositol 1-phosphate -> myo-Inositol + Phosphate | cytoplasm | 3.1.3.25 | SCO0479 or SCO5860 | -
undecaprenyl-diphosphatase | H2O + Undecaprenyl diphosphate -> H+ + Phosphate + Undecaprenyl phosphate | cytoplasm | 3.6.1.27 | SCO1047 or uppP [SCO1326] or SCO4133 or SCO6355 or SCO6356 or SCO6511 or uppP [SCO7047] | -

Genes: fabG, SCO1346, SCO1815, SCI8.16, SCO3502, SCD31.06, SCO6264, SCO7266, SCO0548, SCO2390, SCO1266, SCO3248, ddl, SCO1814, SCG8A.07, SCO2773, glmU, SCF62.19, gtaB, SCF85.08c, SCO2789, SCO4740, 2SCG2.32c, SCO3137, SCO0479, SCO5860, mraY, glmM, SCF62.26, SC8A11.22, SCF81.08c, SC6C5.15, murE, SCD63.05c, SCK7.23, SCO2949, SCO5998, murG, murD, SCO6060, murB, SCO1047, uppP, SCO4133, SCO6355, SCO6356, SCO6511, SCBAC19G2.07, SCO0382, SCO2088

Subsystem: Cell Envelope Biosynthesis